Tyrosine metabolism in Saccharomyces cerevisiae S288C
Subsystem of Model Exported from COBRA Toolbox (hongzhonglu/yeast_GEM_multi_omics_analysis), a genome-scale metabolic model of Saccharomyces cerevisiae S288C. It holds 10 reactions and 7 genes.

- H+ + indol-3-ylacetaldehyde + NADH => NAD + tryptophol in the cytoplasm. aldehyde dehydrogenase (tryptophol, NAD), encoded by ADH5 or SFA1 or ADH1.
- H+ + indol-3-ylacetaldehyde + NADH => NAD + tryptophol in the cytoplasm. aldehyde dehydrogenase (tryptophol, NAD), encoded by ADH4 or ADH3.
- formaldehyde + glutathione + NAD => H+ + NADH + S-formylglutathione in the cytoplasm. formaldehyde dehydrogenase, encoded by SFA1.
- 3-(4-hydroxyphenyl)pyruvate + L-glutamate <=> 2-oxoglutarate + L-tyrosine in the cytoplasm. tyrosine transaminase, encoded by ARO8.
- 3-(4-hydroxyphenyl)pyruvate + L-glutamate => 2-oxoglutarate + L-tyrosine in the cytoplasm. tyrosine transaminase, encoded by AAT2.
- H2O + O(4)-phospho-L-tyrosine => L-tyrosine + phosphate in the cytoplasm. acid phosphatase / phosphotransferase, no gene assigned.
- 3-(4-hydroxyphenyl)pyruvate + oxygen => carbon dioxide + homogentisate in the cytoplasm. 4-Hydroxyphenylpyruvate:oxygen oxidoreductase (hydroxylating,decarboxylating), no gene assigned.
- oxygen + homogentisate => H+ + 4-maleylacetoacetate in the cytoplasm. Homogentisate:oxygen 1,2-oxidoreductase (decyclizing), no gene assigned.
- 4-maleylacetoacetate => 4-fumarylacetoacetate in the cytoplasm. 4-Maleylacetoacetate cis-trans-isomerase, no gene assigned.
- H2O + 4-fumarylacetoacetate => fumarate + H+ + acetoacetate in the cytoplasm. 4-fumarylacetoacetate fumarylhydrolase, no gene assigned.

Genes: ADH5, SFA1, ADH1, ADH4, ADH3, ARO8, AAT2